One subsystem of 212042.8 (emmamglass/PATHGENN), a genome-scale metabolic model of Anaplasma phagocytophilum str. HZ: 3 reactions and 3 genes.
The model file names no subsystems; reactions are grouped by the subsystem or pathway that their identifiers have in BiGG, VMH, KEGG or MetaCyc, so a group may be only a fragment of its pathway.
Gene identifiers with a prefix, such as aph:APH_0945, appear to be sequence matches in KEGG and can belong to other species.

1. N-Succinyl-L-2,6-Diaminoheptanedioate:2-Oxoglutarate Amino-Transferase, EC 2.6.1.17
   N-Succinyl-L-2,6-diaminopimelate + 2-Oxoglutarate ⇌ N-Succinyl-L-2-amino-6-oxopimelate + L-Glutamate  (cytosol)
   Genes: aph:APH_0945

2. L-2-Aminoadipate:2-oxoglutarate aminotransferase, EC 2.6.1.39
   L-2-Aminoadipate + 2-Oxoglutarate ⇌ L-Glutamate + 2-Oxoadipate  (cytosol)

3. UDP-N-acetylmuramoyl-L-alanyl-D-glutamyl-meso-2,6-diaminopimeloyl-D-alanyl-D-alanine synthetase, EC 6.3.2.10, 6.3.2.15
   Ala-Ala + UDP-N-acetylmuramoyl-L-alanyl-D-gamma-glutamyl-meso-2-6-diaminopimelate + ATP ⇌ UDP-N-acetylmuramoyl-L-alanyl-D-glutamyl-6-carboxy-L-lysyl-D-alanyl- D-alanine + ADP + Phosphate + H+  (cytosol)
   Genes: thu:AC731_011185 or halk:CUU95_12670

Genes: aph:APH_0945, thu:AC731_011185, halk:CUU95_12670

Subsystem: Lysine biosynthesis